Organism: Homo sapiens
Category: Metabolite Pathway / Metabolic

Steps:
1. NADH + Dihydroxyacetone phosphate + Hydrogen Ion => NAD + Glycerol 3-phosphate; enzyme: Glycerol-3-phosphate dehydrogenase [NAD(+)], cytoplasmic (GPD1)
2. Glycerol 3-phosphate + cis-Vaccenoyl-CoA => Coenzyme A + LPA(18:1(11Z)/0:0); enzyme: Glycerol-3-phosphate acyltransferase 1, mitochondrial (GPAM)
3. Pentadecanoyl-CoA + LPA(18:1(11Z)/0:0) => Coenzyme A + PA(18:1(11Z)/15:0); enzyme: 1-acyl-sn-glycerol-3-phosphate acyltransferase alpha (AGPAT1)
4. Water + PA(18:1(11Z)/15:0) => DG(18:1(11Z)/15:0/0:0) + Phosphate; enzyme: Phosphatidate phosphatase LPIN1 (LPIN1)
5. DG(18:1(11Z)/15:0/0:0) + Osbondoyl-CoA => Coenzyme A + TG(18:1(11Z)/15:0/22:5(4Z,7Z,10Z,13Z,16Z)); enzyme: Diacylglycerol O-acyltransferase 1 (DGAT1)

Linked pathways:
Glycolysis via Dihydroxyacetone phosphate

Proteins:
Glycerol-3-phosphate acyltransferase 1, mitochondrial (GPAM, Q9HCL2); Glycerol-3-phosphate dehydrogenase [NAD(+)], cytoplasmic (GPD1, P21695); 1-acyl-sn-glycerol-3-phosphate acyltransferase alpha (AGPAT1, Q99943); Diacylglycerol O-acyltransferase 1 (DGAT1, O75907); Phosphatidate phosphatase LPIN1 (LPIN1, Q14693)

Metabolites:
Coenzyme A; DG(18:1(11Z)/15:0/0:0); Dihydroxyacetone phosphate; Glycerol 3-phosphate; Hydrogen Ion; LPA(18:1(11Z)/0:0); NAD; NADH; Osbondoyl-CoA; PA(18:1(11Z)/15:0); Pentadecanoyl-CoA; Phosphate; TG(18:1(11Z)/15:0/22:5(4Z,7Z,10Z,13Z,16Z)); Water; cis-Vaccenoyl-CoA

Description:
A triglyceride (TG, triacylglycerol, TAG, or triacylglyceride) is an ester derived from glycerol and three fatty acids. Triglycerides are the main constituents of body fat in humans and other animals, as well as vegetable fat. They are also present in the blood to enable the bidirectional transference of adipose fat and blood glucose from the liver, and are a major component of human skin oils. (Wikipedia) De novo biosynthesis of triglycerides is also known as the phosphatidic acid pathway, and it is mainly associated with the liver and adipose tissue. All membrane-localized enzymes are coloured dark green in the image. First, dihydroxyacetone phosphate (or glycerone phosphate) from glycolysis is used by the cytosolic enzyme glycerol-3-phosphate dehydrogenase [NAD(+)] to synthesize sn-glycerol 3-phosphate. Second, the mitochondrial outer membrane enzyme glycerol-3-phosphate acyltransferase esterifies an acyl-group to the sn-1 position of sn-glycerol 3-phosphate to form 1-acyl-sn-glycerol 3-phosphate (lysophosphatidic acid or LPA). The next three steps are localized to the endoplasmic reticulum membrane. The enzyme 1-acyl-sn-glycerol-3-phosphate acyltransferase converts LPA into phosphatidic acid (1,2-diacyl-sn-glycerol 3-phosphate) by esterifying an acyl-group to the sn-2 position of the glycerol backbone. Next, magnesium-dependent phosphatidate phosphatase catalyzes the conversion of phosphatidic acid into diacylglycerol. Last, the enzyme diacylglycerol O-acyltransferase synthesizes triacylglycerol from diacylglycerol and a fatty acyl-CoA.

References:
PMID 18238778, PMID 21873652, PMID 16214399, PMID 8944226, PMID 24549054, PMID 7772607, PMID 14702039, PMID 17974005

Pathway: De Novo Triacylglycerol Biosynthesis TG(18:1(11Z)/15:0/22:5(4Z,7Z,10Z,13Z,16Z)) (SMP0021691, PW022566)